# Purine Ribonucleosides Degradation (SMP0488551)

Organism: Campylobacter rectus RM3267
Category: Metabolite Pathway / Metabolic
Propagated by homology from SMP0002088

## Description
Purine ribonucleoside degradation leads to the production of alpha-D-ribose-1-phosphate. Xanthosine is transported into the cytosol through a xapB. Once in the cytosol xanthosine interacts with phosphate through a xanthosine phosphorylase resulting in the release of a xanthine and a alpha-D-ribose-1-phosphate. Adenosine is transported through a nupC or a nupG transporter, once inside the cytosol it can either react with a phosphate through a adenosine phosphorylase resultin in the release of a adenine and an alpha-D-ribose-1-phosphate. Adenosine reacts with water and hydrogen ion through a adenosine deaminase resulting in the release of ammonium and inosine. Inosine reacts with phosphate through a inosine phosphorylase resulting in the release of a hypoxanthine and an alpha-D-ribose-1-phosphate. Guanosine reacts with a phosphate through a guanosine phosphorylase resulting in the release of a guanine and a alpha-D-ribose-1-phosphate.